Pathway: Biosynthesis of cofactors - Anaplasma phagocytophilum JM
KEGG pathway apha01240
Organism: Anaplasma phagocytophilum JM (Prokaryotes > Bacteria > Alphaproteobacteria > Anaplasma)
The steps and any description are KEGG's general ones. This genome's genes are matched to them by orthology.
Class: Pathway map

Pyrimidine ribonucleotide biosynthesis, UMP => UDP/UTP,CDP/CTP (module M00052, complete in this genome)
1. UMP <=> UDP. ATP + UMP <=> ADP + UDP (R00158, EC 2.7.4.22). Catalysed by uridylate kinase: pyrH (WSQ_00560).
2. UDP <=> UTP. ATP + UDP <=> ADP + UTP (R00156, EC 2.7.4.6). Catalysed by nucleoside-diphosphate kinase: ndk (WSQ_05680).
3. UTP => CTP. ATP + UTP + Ammonia <=> ADP + Orthophosphate + CTP (R00571, EC 6.3.4.2). Catalysed by CTP synthase: pyrG (WSQ_00175). Alternatively: ATP + UTP + L-Glutamine + H2O <=> ADP + Orthophosphate + CTP + L-Glutamate (R00573, EC 6.3.4.2). Catalysed by CTP synthase: pyrG.
4. CTP <=> CDP. ATP + CDP <=> ADP + CTP (R00570, EC 2.7.4.6). Catalysed by nucleoside-diphosphate kinase: ndk.

Biotin biosynthesis, pimeloyl-ACP/CoA => biotin (module M00123, complete in this genome)
1. Pimeloyl-[acyl-carrier protein] => 8-Amino-7-oxononanoate. Pimeloyl-[acyl-carrier protein] + L-Alanine <=> 8-Amino-7-oxononanoate + Acyl-carrier protein + CO2 (R10124, EC 2.3.1.47). Catalysed by 8-amino-7-oxononanoate synthase: WSQ_04690.
2. New starting compound: Pimeloyl-CoA => 8-Amino-7-oxononanoate. Pimeloyl-CoA + L-Alanine <=> 8-Amino-7-oxononanoate + CoA + CO2 (R03210, EC 2.3.1.47). Catalysed by 8-amino-7-oxononanoate synthase: WSQ_04690.
3. 8-Amino-7-oxononanoate => 7,8-Diaminononanoate. S-Adenosyl-L-methionine + 8-Amino-7-oxononanoate <=> S-Adenosyl-4-methylthio-2-oxobutanoate + 7,8-Diaminononanoate (R03231, EC 2.6.1.62). Catalysed by adenosylmethionine---8-amino-7-oxononanoate aminotransferase: WSQ_02360.
4. 7,8-Diaminononanoate => Dethiobiotin. ATP + 7,8-Diaminononanoate + CO2 <=> ADP + Orthophosphate + Dethiobiotin (R03182, EC 6.3.3.3). Catalysed by dethiobiotin synthetase: WSQ_05730.
5. Dethiobiotin => Biotin. Dethiobiotin + Sulfur donor + 2 S-Adenosyl-L-methionine + 2 e- + 2 H+ <=> Biotin + 2 L-Methionine + 2 5'-Deoxyadenosine (R01078, EC 2.8.1.6). Catalysed by biotin synthase: WSQ_01040.

Adenine ribonucleotide biosynthesis, IMP => ADP,ATP (module M00049, complete in this genome)
1. IMP => N6-(1,2-Dicarboxyethyl)-AMP. GTP + IMP + L-Aspartate <=> GDP + Orthophosphate + N6-(1,2-Dicarboxyethyl)-AMP (R01135, EC 6.3.4.4). Catalysed by adenylosuccinate synthase: WSQ_01600.
2. N6-(1,2-Dicarboxyethyl)-AMP => AMP. N6-(1,2-Dicarboxyethyl)-AMP <=> Fumarate + AMP (R01083, EC 4.3.2.2). Catalysed by adenylosuccinate lyase: WSQ_04000.
3. AMP => ADP. ATP + AMP <=> 2 ADP (R00127, EC 2.7.4.3). Catalysed by adenylate kinase: WSQ_01425.
4. ADP => ATP. ATP + NDP <=> ADP + Nucleoside triphosphate (R00331, EC 2.7.4.6). Catalysed by nucleoside-diphosphate kinase: ndk.

Lipoic acid biosynthesis, plants and bacteria, octanoyl-ACP => dihydrolipoyl-E2/H (module M00881, complete in this genome)
1. Octanoyl-[acp] => [Lipoyl-carrier protein E2]-N6-octanoyl-L-lysine. Octanoyl-[acp] + Lipoyl-carrier protein E2 <=> [Lipoyl-carrier protein E2]-N6-octanoyl-L-lysine + Acyl-carrier protein (R12427, EC 2.3.1.181). Catalysed by lipoyl(octanoyl) transferase: WSQ_01165.
2. [Lipoyl-carrier protein E2]-N6-octanoyl-L-lysine => Enzyme N6-(dihydrolipoyl)lysine. [Lipoyl-carrier protein E2]-N6-octanoyl-L-lysine + [Fe-S] cluster scaffold protein carrying a [4Fe-4S]2+ cluster + 2 S-Adenosyl-L-methionine + 2 Reduced [2Fe-2S] ferredoxin + 8 H+ <=> Enzyme N6-(dihydrolipoyl)lysine + [Fe-S] cluster scaffold protein + 2 Hydrogen sulfide + 4 Fe2+ + 2 L-Methionine + 2 5'-Deoxyadenosine + 2 Oxidized [2Fe-2S] ferredoxin (R12423, EC 2.8.1.8). Catalysed by lipoyl synthase: WSQ_01770.
3. From the substrate of step 1: Octanoyl-[acp] => [Glycine cleavage system H]-N6-octanoyl-L-lysine. Octanoyl-[acp] + Glycine cleavage system H <=> [Glycine cleavage system H]-N6-octanoyl-L-lysine + Acyl-carrier protein (R12428, EC 2.3.1.181). Catalysed by lipoyl(octanoyl) transferase: WSQ_01165.
4. [Glycine cleavage system H]-N6-octanoyl-L-lysine => Dihydrolipoylprotein. [Glycine cleavage system H]-N6-octanoyl-L-lysine + [Fe-S] cluster scaffold protein carrying a [4Fe-4S]2+ cluster + 2 S-Adenosyl-L-methionine + 2 Reduced [2Fe-2S] ferredoxin + 8 H+ <=> Dihydrolipoylprotein + [Fe-S] cluster scaffold protein + 2 Hydrogen sulfide + 4 Fe2+ + 2 L-Methionine + 2 5'-Deoxyadenosine + 2 Oxidized [2Fe-2S] ferredoxin (R12424, EC 2.8.1.8). Catalysed by lipoyl synthase: WSQ_01770.

Glutathione biosynthesis, glutamate => glutathione (module M00118, complete in this genome)
1. L-Glutamate => gamma-L-Glutamyl-L-cysteine. ATP + L-Glutamate + L-Cysteine <=> ADP + Orthophosphate + gamma-L-Glutamyl-L-cysteine (R00894, EC 6.3.2.2). Catalysed by glutamate---cysteine ligase: WSQ_05745.
2. gamma-L-Glutamyl-L-cysteine => Glutathione. ATP + gamma-L-Glutamyl-L-cysteine + Glycine <=> ADP + Orthophosphate + Glutathione (R00497, EC 6.3.2.3). Catalysed by glutathione synthase: WSQ_00920.

Pimeloyl-ACP biosynthesis, BioC-BioH pathway, malonyl-ACP => pimeloyl-ACP (module M00572, partly present)
1. Malonyl-[acyl-carrier protein] => Malonyl-[acp] methyl ester. S-Adenosyl-L-methionine + Malonyl-[acyl-carrier protein] <=> S-Adenosyl-L-homocysteine + Malonyl-[acp] methyl ester (R09543, EC 2.1.1.197). Catalysed by malonyl-CoA O-methyltransferase: WSQ_00120.
2. Malonyl-[acp] methyl ester => 3-Ketoglutaryl-[acp] methyl ester. Malonyl-[acp] methyl ester + Malonyl-[acyl-carrier protein] <=> 3-Ketoglutaryl-[acp] methyl ester + CO2 + Acyl-carrier protein (R10115, EC 2.3.1.179). Catalysed by 3-oxoacyl-[acyl-carrier-protein] synthase II: WSQ_04285.
3. 3-Ketoglutaryl-[acp] methyl ester => 3-Hydroxyglutaryl-[acp] methyl ester. 3-Ketoglutaryl-[acp] methyl ester + NADPH + H+ <=> 3-Hydroxyglutaryl-[acp] methyl ester + NADP+ (R10116, EC 1.1.1.100). Catalysed by 3-oxoacyl-[acyl-carrier protein] reductase: WSQ_03160.
4. 3-Hydroxyglutaryl-[acp] methyl ester => Enoylglutaryl-[acp] methyl ester. 3-Hydroxyglutaryl-[acp] methyl ester <=> Enoylglutaryl-[acp] methyl ester + H2O (R10117, EC 4.2.1.59). Catalysed by 3-hydroxyacyl-[acyl-carrier-protein] dehydratase: WSQ_05630.
5. Enoylglutaryl-[acp] methyl ester => Glutaryl-[acp] methyl ester. Enoylglutaryl-[acp] methyl ester + NADPH + H+ <=> Glutaryl-[acp] methyl ester + NADP+ (R10118, EC 1.3.1.10). Catalysed by enoyl-[acyl-carrier protein] reductase I: WSQ_02310.
6. Glutaryl-[acp] methyl ester => 3-Ketopimeloyl-[acp] methyl ester. Glutaryl-[acp] methyl ester + Malonyl-[acyl-carrier protein] <=> 3-Ketopimeloyl-[acp] methyl ester + CO2 + Acyl-carrier protein (R10119, EC 2.3.1.179). Catalysed by 3-oxoacyl-[acyl-carrier-protein] synthase II: WSQ_04285.
7. 3-Ketopimeloyl-[acp] methyl ester => 3-Hydroxypimeloyl-[acp] methyl ester. 3-Ketopimeloyl-[acp] methyl ester + NADPH + H+ <=> 3-Hydroxypimeloyl-[acp] methyl ester + NADP+ (R10120, EC 1.1.1.100). Catalysed by 3-oxoacyl-[acyl-carrier protein] reductase: WSQ_03160.
8. 3-Hydroxypimeloyl-[acp] methyl ester => Enoylpimeloyl-[acp] methyl ester. 3-Hydroxypimeloyl-[acp] methyl ester <=> Enoylpimeloyl-[acp] methyl ester + H2O (R10121, EC 4.2.1.59). Catalysed by 3-hydroxyacyl-[acyl-carrier-protein] dehydratase: WSQ_05630.
9. Enoylpimeloyl-[acp] methyl ester => Pimeloyl-[acyl-carrier protein] methyl ester. Enoylpimeloyl-[acp] methyl ester + NADPH + H+ <=> Pimeloyl-[acyl-carrier protein] methyl ester + NADP+ (R10122, EC 1.3.1.10). Catalysed by enoyl-[acyl-carrier protein] reductase I: WSQ_02310.
10. Pimeloyl-[acyl-carrier protein] methyl ester => Pimeloyl-[acyl-carrier protein]. Reaction R09725. No gene is listed for this step.

Riboflavin biosynthesis, plants and bacteria, GTP => riboflavin/FMN/FAD (module M00125, partly present)
1. GTP => 2,5-Diamino-6-(5-phospho-D-ribosylamino)pyrimidin-4(3H)-one. GTP + 4 H2O <=> Formate + 2,5-Diamino-6-(5-phospho-D-ribosylamino)pyrimidin-4(3H)-one + 2 Orthophosphate (R00425, EC 3.5.4.25). Catalysed by GTP cyclohydrolase II: WSQ_06165.
2. 2,5-Diamino-6-(5-phospho-D-ribosylamino)pyrimidin-4(3H)-one => 5-Amino-6-(5'-phosphoribosylamino)uracil. 2,5-Diamino-6-(5-phospho-D-ribosylamino)pyrimidin-4(3H)-one + H2O <=> 5-Amino-6-(5'-phosphoribosylamino)uracil + Ammonia (R03459, EC 3.5.4.26). Catalysed by diaminohydroxyphosphoribosylaminopyrimidine deaminase / 5-amino-6-(5-phosphoribosylamino)uracil reductase: WSQ_00170.
3. 5-Amino-6-(5'-phosphoribosylamino)uracil => 5-Amino-6-(5'-phospho-D-ribitylamino)uracil. 5-Amino-6-(5'-phospho-D-ribitylamino)uracil + NADP+ <=> 5-Amino-6-(5'-phosphoribosylamino)uracil + NADPH + H+ (R03458, EC 1.1.1.193). Catalysed by diaminohydroxyphosphoribosylaminopyrimidine deaminase / 5-amino-6-(5-phosphoribosylamino)uracil reductase: WSQ_00170.
4. 5-Amino-6-(5'-phospho-D-ribitylamino)uracil => 5-Amino-6-(1-D-ribitylamino)uracil. Reaction R07280. No gene is listed for this step.
5. New starting compound: D-Ribulose 5-phosphate => L-3,4-Dihydroxybutan-2-one 4-phosphate. D-Ribulose 5-phosphate <=> L-3,4-Dihydroxybutan-2-one 4-phosphate + Formate (R07281, EC 4.1.99.12). Catalysed by 3,4-dihydroxy 2-butanone 4-phosphate synthase: WSQ_06235.
6. 5-Amino-6-(1-D-ribitylamino)uracil + L-3,4-Dihydroxybutan-2-one 4-phosphate => 6,7-Dimethyl-8-(D-ribityl)lumazine. 5-Amino-6-(1-D-ribitylamino)uracil + L-3,4-Dihydroxybutan-2-one 4-phosphate <=> 6,7-Dimethyl-8-(D-ribityl)lumazine + 2 H2O + Orthophosphate (R04457, EC 2.5.1.78). Catalysed by 6,7-dimethyl-8-ribityllumazine synthase: WSQ_02600.
7. 6,7-Dimethyl-8-(D-ribityl)lumazine => Riboflavin. 2 6,7-Dimethyl-8-(D-ribityl)lumazine <=> Riboflavin + 5-Amino-6-(1-D-ribitylamino)uracil (R00066, EC 2.5.1.9). Catalysed by riboflavin synthase: WSQ_00525.
8. Riboflavin => FMN. ATP + Riboflavin <=> ADP + FMN (R00549, EC 2.7.1.26). Catalysed by riboflavin kinase / FMN adenylyltransferase: WSQ_05410.
9. FMN => FAD. ATP + FMN <=> Diphosphate + FAD (R00161, EC 2.7.7.2). Catalysed by riboflavin kinase / FMN adenylyltransferase: WSQ_05410.

Ubiquinone biosynthesis, prokaryotes, chorismate (+ polyprenyl-PP) => ubiquinol (module M00117, partly present)
1. Chorismate <=> 4-Hydroxybenzoate. Reaction R01302. No gene is listed for this step.
2. 4-Hydroxybenzoate + all-trans-Polyprenyl diphosphate => 4-Hydroxy-3-polyprenylbenzoate. all-trans-Polyprenyl diphosphate + 4-Hydroxybenzoate <=> 4-Hydroxy-3-polyprenylbenzoate + Diphosphate (R05000, EC 2.5.1.39). Catalysed by 4-hydroxybenzoate polyprenyltransferase: WSQ_01485.
3. 4-Hydroxy-3-polyprenylbenzoate => 2-Polyprenylphenol. 2-Polyprenylphenol + CO2 <=> 4-Hydroxy-3-polyprenylbenzoate (R04985, EC 4.1.1.98). Catalysed by 4-hydroxy-3-polyprenylbenzoate decarboxylase: WSQ_06360; flavin prenyltransferase: WSQ_03525.
4. 2-Polyprenylphenol => 2-Polyprenyl-6-hydroxyphenol. Reaction R08768. No gene is listed for this step.
5. 2-Polyprenyl-6-hydroxyphenol => 2-Polyprenyl-6-methoxyphenol. 2-Polyprenyl-6-hydroxyphenol + S-Adenosyl-L-methionine <=> 2-Polyprenyl-6-methoxyphenol + S-Adenosyl-L-homocysteine (R08769, EC 2.1.1.222). Catalysed by 2-polyprenyl-6-hydroxyphenyl methylase / 3-demethylubiquinone-9 3-methyltransferase: WSQ_02875.
6. 2-Polyprenyl-6-methoxyphenol => 2-Methoxy-6-all-trans-polyprenyl-1,4-benzoquinol. 2-Polyprenyl-6-methoxyphenol + Oxygen <=> 2-Methoxy-6-all-trans-polyprenyl-1,4-benzoquinol + H2O (R12658, EC 1.14.13.-). Catalysed by 2-octaprenyl-6-methoxyphenol hydroxylase: WSQ_00050.
7. 2-Methoxy-6-all-trans-polyprenyl-1,4-benzoquinol => 5-Methoxy-2-methyl-3-(all-trans-polyprenyl)benzene-1,4-diol. S-Adenosyl-L-methionine + 2-Methoxy-6-all-trans-polyprenyl-1,4-benzoquinol <=> S-Adenosyl-L-homocysteine + 5-Methoxy-2-methyl-3-(all-trans-polyprenyl)benzene-1,4-diol (R09737, EC 2.1.1.201). Catalysed by demethylmenaquinone methyltransferase / 2-methoxy-6-polyprenyl-1,4-benzoquinol methylase: WSQ_04960.
8. 5-Methoxy-2-methyl-3-(all-trans-polyprenyl)benzene-1,4-diol => 3-Demethylubiquinol. 5-Methoxy-2-methyl-3-(all-trans-polyprenyl)benzene-1,4-diol + Reduced acceptor + Oxygen <=> 3-Demethylubiquinol + Acceptor + H2O (R12067, EC 1.14.99.60). Catalysed by 3-demethoxyubiquinol 3-hydroxylase: WSQ_04180.
9. 3-Demethylubiquinol => Ubiquinol. S-Adenosyl-L-methionine + 3-Demethylubiquinol <=> S-Adenosyl-L-homocysteine + Ubiquinol (R12657, EC 2.1.1.64). Catalysed by 2-polyprenyl-6-hydroxyphenyl methylase / 3-demethylubiquinone-9 3-methyltransferase: WSQ_02875.

Heme biosynthesis, plants and bacteria, glutamate => heme (module M00121, partly present)
1. L-Glutamate => L-Glutamyl-tRNA(Glu). Reaction R05578. No gene is listed for this step.
2. L-Glutamyl-tRNA(Glu) => (S)-4-Amino-5-oxopentanoate. Reaction R04109. No gene is listed for this step.
3. (S)-4-Amino-5-oxopentanoate => 5-Aminolevulinate. Reaction R02272. No gene is listed for this step.
4. 5-Aminolevulinate => Porphobilinogen. 2 5-Aminolevulinate <=> Porphobilinogen + 2 H2O (R00036, EC 4.2.1.24). Catalysed by porphobilinogen synthase: WSQ_03940.
5. Porphobilinogen => Hydroxymethylbilane. 4 Porphobilinogen + H2O <=> Hydroxymethylbilane + 4 Ammonia (R00084, EC 2.5.1.61). Catalysed by hydroxymethylbilane synthase: WSQ_03510.
6. Hydroxymethylbilane => Uroporphyrinogen III. Hydroxymethylbilane <=> Uroporphyrinogen III + H2O (R03165, EC 4.2.1.75). Catalysed by uroporphyrinogen-III synthase: WSQ_01705.
7. Uroporphyrinogen III => Coproporphyrinogen III. Uroporphyrinogen III <=> Coproporphyrinogen III + 4 CO2 (R03197, EC 4.1.1.37). Catalysed by uroporphyrinogen decarboxylase: WSQ_00100.
8. Coproporphyrinogen III => Protoporphyrinogen IX. Coproporphyrinogen III + Oxygen <=> Protoporphyrinogen IX + 2 CO2 + 2 H2O (R03220, EC 1.3.3.3). Catalysed by coproporphyrinogen III oxidase: WSQ_02065.
9. Protoporphyrinogen IX => Protoporphyrin. Protoporphyrinogen IX + 3 Acceptor <=> Protoporphyrin + 3 Reduced acceptor (R12605, EC 1.3.99.-). Catalysed by protoporphyrinogen IX oxidase: WSQ_06110.
10. Protoporphyrin => Heme. Protoporphyrin + Fe2+ <=> Heme + 2 H+ (R00310, EC 4.98.1.1). Catalysed by protoporphyrin/coproporphyrin ferrochelatase: WSQ_01245.

De novo pyrimidine biosynthesis, glutamine (+ PRPP) => UMP (module M00051, partly present)
1. L-Glutamine => Carbamoyl phosphate. 2 ATP + L-Glutamine + HCO3- + H2O <=> 2 ADP + Orthophosphate + L-Glutamate + Carbamoyl phosphate (R00575, EC 6.3.5.5). Catalysed by carbamoyl-phosphate synthase large subunit: WSQ_01190; carbamoyl-phosphate synthase small subunit: WSQ_01850.
2. Carbamoyl phosphate => N-Carbamoyl-L-aspartate. Carbamoyl phosphate + L-Aspartate <=> Orthophosphate + N-Carbamoyl-L-aspartate (R01397, EC 2.1.3.2). Catalysed by aspartate carbamoyltransferase catalytic subunit: WSQ_02450.
3. N-Carbamoyl-L-aspartate => (S)-Dihydroorotate. (S)-Dihydroorotate + H2O <=> N-Carbamoyl-L-aspartate (R01993, EC 3.5.2.3). Catalysed by dihydroorotase: WSQ_01170.
4. (S)-Dihydroorotate => Orotate. (S)-Dihydroorotate + Quinone <=> Orotate + Hydroquinone (R01868, EC 1.3.5.2). Catalysed by dihydroorotate dehydrogenase: WSQ_04675.
5. Orotate + 5-Phospho-alpha-D-ribose 1-diphosphate => Orotidine 5'-phosphate. Orotidine 5'-phosphate + Diphosphate <=> Orotate + 5-Phospho-alpha-D-ribose 1-diphosphate (R01870, EC 2.4.2.10). Catalysed by orotate phosphoribosyltransferase: WSQ_05470.
6. Orotidine 5'-phosphate => UMP. Orotidine 5'-phosphate <=> UMP + CO2 (R00965, EC 4.1.1.23). Catalysed by orotidine-5'-phosphate decarboxylase: WSQ_02540.

Thiamine biosynthesis, prokaryotes, AIR (+ DXP/glycine) => TMP/TPP (module M00895, partly present)
1. Sulfur-carrier protein => Adenylyl-[sulfur-carrier protein]. Reaction R07459. No gene is listed for this step.
2. Adenylyl-[sulfur-carrier protein] => Thiocarboxy-[sulfur-carrier protein]. Reaction R07461. No gene is listed for this step.
3. New starting compound: Glycine => Iminoglycine. Glycine + Oxygen <=> Iminoglycine + Hydrogen peroxide (R07463, EC 1.4.3.19). Catalysed by glycine oxidase: WSQ_01550.
4. 1-Deoxy-D-xylulose 5-phosphate + Iminoglycine + Thiocarboxy-[sulfur-carrier protein] => 2-[(2R,5Z)-2-Carboxy-4-methylthiazol-5(2H)-ylidene]ethyl phosphate. 1-Deoxy-D-xylulose 5-phosphate + Iminoglycine + Thiocarboxy-[sulfur-carrier protein] <=> 2-[(2R,5Z)-2-Carboxy-4-methylthiazol-5(2H)-ylidene]ethyl phosphate + Sulfur-carrier protein + 2 H2O (R10247, EC 2.8.1.10). Catalysed by thiazole synthase: WSQ_00335.
5. 2-[(2R,5Z)-2-Carboxy-4-methylthiazol-5(2H)-ylidene]ethyl phosphate => 2-(2-Carboxy-4-methylthiazol-5-yl)ethyl phosphate. Reaction R09977. No gene is listed for this step.
6. New starting compound: Aminoimidazole ribotide => 4-Amino-2-methyl-5-(phosphooxymethyl)pyrimidine. Aminoimidazole ribotide + S-Adenosyl-L-methionine <=> 4-Amino-2-methyl-5-(phosphooxymethyl)pyrimidine + 5'-Deoxyadenosine + L-Methionine + Formate + CO (R03472, EC 4.1.99.17). Catalysed by phosphomethylpyrimidine synthase: WSQ_02845.
7. 4-Amino-2-methyl-5-(phosphooxymethyl)pyrimidine => 4-Amino-5-hydroxymethyl-2-methylpyrimidine diphosphate. ATP + 4-Amino-2-methyl-5-(phosphooxymethyl)pyrimidine <=> ADP + 4-Amino-5-hydroxymethyl-2-methylpyrimidine diphosphate (R04509, EC 2.7.4.7). Catalysed by hydroxymethylpyrimidine/phosphomethylpyrimidine kinase: WSQ_04580.
8. 4-Amino-5-hydroxymethyl-2-methylpyrimidine diphosphate + 2-(2-Carboxy-4-methylthiazol-5-yl)ethyl phosphate => Thiamin monophosphate. 4-Amino-5-hydroxymethyl-2-methylpyrimidine diphosphate + 2-(2-Carboxy-4-methylthiazol-5-yl)ethyl phosphate <=> Thiamin monophosphate + Diphosphate + CO2 (R10712, EC 2.5.1.3). Catalysed by thiamine-phosphate pyrophosphorylase: WSQ_04420.
9. Thiamin monophosphate => Thiamin diphosphate. ATP + Thiamin monophosphate <=> ADP + Thiamin diphosphate (R00617, EC 2.7.4.16). Catalysed by thiamine-monophosphate kinase: WSQ_03460.

NAD biosynthesis, aspartate => quinolinate => NAD (module M00115, partly present)
1. L-Aspartate => Iminoaspartate. Reaction R00481 or R07410 or R07407. No gene is listed for this step.
2. Iminoaspartate => Quinolinate. Quinolinate + 2 H2O + Orthophosphate <=> Iminoaspartate + Glycerone phosphate (R04292, EC 2.5.1.72). Catalysed by quinolinate synthase: WSQ_00125.
3. Quinolinate => Nicotinate D-ribonucleotide. Nicotinate D-ribonucleotide + Diphosphate + CO2 <=> Quinolinate + 5-Phospho-alpha-D-ribose 1-diphosphate (R03348, EC 2.4.2.19). Catalysed by nicotinate-nucleotide pyrophosphorylase (carboxylating): WSQ_00080.
4. Nicotinate D-ribonucleotide => Deamino-NAD+. ATP + Nicotinate D-ribonucleotide <=> Diphosphate + Deamino-NAD+ (R03005, EC 2.7.7.18). Catalysed by nicotinate-nucleotide adenylyltransferase: WSQ_03685.
5. Deamino-NAD+ => NAD+. ATP + Deamino-NAD+ + Ammonia <=> AMP + Diphosphate + NAD+ (R00189, EC 6.3.1.5). Catalysed by NAD+ synthase: WSQ_03945.

Coenzyme A biosynthesis, pantothenate => CoA (module M00120, partly present)
1. Pantothenate => D-4'-Phosphopantothenate. ATP + Pantothenate <=> ADP + D-4'-Phosphopantothenate (R03018, EC 2.7.1.33). Catalysed by type III pantothenate kinase: WSQ_04680.
2. D-4'-Phosphopantothenate => (R)-4'-Phosphopantothenoyl-L-cysteine. CTP + D-4'-Phosphopantothenate + L-Cysteine <=> CMP + Diphosphate + (R)-4'-Phosphopantothenoyl-L-cysteine (R04231, EC 6.3.2.5). Catalysed by phosphopantothenate---cysteine ligase (CTP): WSQ_01175.
3. (R)-4'-Phosphopantothenoyl-L-cysteine => Pantetheine 4'-phosphate. Reaction R03269. No gene is listed for this step.
4. Pantetheine 4'-phosphate => Dephospho-CoA. ATP + Pantetheine 4'-phosphate <=> Diphosphate + Dephospho-CoA (R03035, EC 2.7.7.3). Catalysed by pantetheine-phosphate adenylyltransferase: WSQ_03090.
5. Dephospho-CoA => CoA. ATP + Dephospho-CoA <=> ADP + CoA (R00130, EC 2.7.1.24). Catalysed by dephospho-CoA kinase: WSQ_03655.

C1-unit interconversion, prokaryotes (module M00140, partly present)
1. Tetrahydrofolate => 5,10-Methylenetetrahydrofolate. 5,10-Methylenetetrahydrofolate + Glycine + H2O <=> Tetrahydrofolate + L-Serine (R00945, EC 2.1.2.1). Catalysed by glycine hydroxymethyltransferase: WSQ_00755.
2. 5,10-Methylenetetrahydrofolate <=> 5,10-Methenyltetrahydrofolate. 5,10-Methylenetetrahydrofolate + NADP+ <=> 5,10-Methenyltetrahydrofolate + NADPH (R01220, EC 1.5.1.5). Catalysed by methylenetetrahydrofolate dehydrogenase (NADP+) / methenyltetrahydrofolate cyclohydrolase: WSQ_00845.
3. 5,10-Methenyltetrahydrofolate <=> 10-Formyltetrahydrofolate. 5,10-Methenyltetrahydrofolate + H2O <=> 10-Formyltetrahydrofolate + H+ (R01655, EC 3.5.4.9). Catalysed by methylenetetrahydrofolate dehydrogenase (NADP+) / methenyltetrahydrofolate cyclohydrolase: WSQ_00845.
4. 10-Formyltetrahydrofolate => Tetrahydrofolate. Reaction R00943. No gene is listed for this step.

Further reactions
* Demethylmenaquinol => Menaquinol. Demethylmenaquinol + S-Adenosyl-L-methionine <=> Menaquinol + S-Adenosyl-L-homocysteine (R09736, EC 2.1.1.163). Catalysed by demethylmenaquinone methyltransferase / 2-methoxy-6-polyprenyl-1,4-benzoquinol methylase: WSQ_04960.
* Coproporphyrin III => Fe-coproporphyrin III. Fe-coproporphyrin III + 2 H+ <=> Coproporphyrin III + Fe2+ (R11329, EC 4.99.1.9). Catalysed by protoporphyrin/coproporphyrin ferrochelatase: WSQ_01245.
* Glycine => 5-Aminolevulinate. Succinyl-CoA + Glycine <=> 5-Aminolevulinate + CoA + CO2 (R00830, EC 2.3.1.37). Catalysed by 5-aminolevulinate synthase: WSQ_05805.
* 7,8-Dihydroneopterin => 6-(Hydroxymethyl)-7,8-dihydropterin. 7,8-Dihydroneopterin <=> Glycolaldehyde + 6-(Hydroxymethyl)-7,8-dihydropterin (R03504, EC 4.1.2.25). Catalysed by 7,8-dihydroneopterin aldolase/epimerase/oxygenase: WSQ_02980.
* 6-(Hydroxymethyl)-7,8-dihydropterin => Dihydropteroate. 6-(Hydroxymethyl)-7,8-dihydropterin + 4-Aminobenzoate <=> Dihydropteroate + H2O (R03066, EC 2.5.1.15). Catalysed by dihydropteroate synthase: WSQ_01200.
* 6-Hydroxymethyl-7,8-dihydropterin diphosphate => Dihydropteroate. 6-Hydroxymethyl-7,8-dihydropterin diphosphate + 4-Aminobenzoate <=> Diphosphate + Dihydropteroate (R03067, EC 2.5.1.15). Catalysed by dihydropteroate synthase: WSQ_01200.
* Dihydropteroate => Dihydrofolate. ATP + Dihydropteroate + L-Glutamate <=> ADP + Orthophosphate + Dihydrofolate (R02237, EC 6.3.2.12, 6.3.2.17). Catalysed by dihydrofolate synthase / folylpolyglutamate synthase: WSQ_03515.
* 3-Amino-2-oxopropyl phosphate => Pyridoxine phosphate. 3-Amino-2-oxopropyl phosphate + 1-Deoxy-D-xylulose 5-phosphate <=> Pyridoxine phosphate + Orthophosphate + 2 H2O (R05838, EC 2.6.99.2). Catalysed by pyridoxine 5-phosphate synthase: WSQ_03680.
* Pyridoxine phosphate => Pyridoxal phosphate. Pyridoxine phosphate + Oxygen <=> Hydrogen peroxide + Pyridoxal phosphate (R00278, EC 1.4.3.5). Catalysed by pyridoxamine 5'-phosphate oxidase: WSQ_04655.
* 8-Amino-7-(carboxyamino)nonanoate => Dethiobiotin. 8-Amino-7-(carboxyamino)nonanoate + ATP <=> Dethiobiotin + ADP + Orthophosphate (R12934, EC 6.3.3.3). Catalysed by dethiobiotin synthetase: WSQ_05730.
* Heme => Heme O. Heme + H2O + trans,trans-Farnesyl diphosphate <=> Heme O + Diphosphate (R07411, EC 2.5.1.141). Catalysed by heme o synthase: WSQ_05030.
* Heme O => Heme A. Heme O + H2O + 2 Acceptor <=> Heme A + 2 Reduced acceptor (R07412, EC 1.17.99.9). Catalysed by heme a synthase: WSQ_00610.
* GTP => 7,8-Dihydroneopterin 3'-triphosphate. GTP + H2O <=> 7,8-Dihydroneopterin 3'-triphosphate + Formate (R00424, EC 3.5.4.16). Catalysed by GTP cyclohydrolase IA: WSQ_03335, WSQ_03785.
* 4-Methyl-5-(2-phosphooxyethyl)thiazole + 4-Amino-5-hydroxymethyl-2-methylpyrimidine diphosphate => Thiamin monophosphate. 4-Amino-5-hydroxymethyl-2-methylpyrimidine diphosphate + 4-Methyl-5-(2-phosphooxyethyl)thiazole <=> Diphosphate + Thiamin monophosphate (R03223, EC 2.5.1.3). Catalysed by thiamine-phosphate pyrophosphorylase: WSQ_04420.
* NAD+ => NADP+. ATP + NAD+ <=> ADP + NADP+ (R00104, EC 2.7.1.23). Catalysed by NAD+ kinase: WSQ_00435.
* Tetrahydrofolate <=> THF-L-glutamate. ATP + Tetrahydrofolate + L-Glutamate <=> ADP + Orthophosphate + THF-L-glutamate (R00942, EC 6.3.2.17). Catalysed by dihydrofolate synthase / folylpolyglutamate synthase: WSQ_03515.
* 4-Amino-5-hydroxymethyl-2-methylpyrimidine => 4-Amino-2-methyl-5-(phosphooxymethyl)pyrimidine. ATP + 4-Amino-5-hydroxymethyl-2-methylpyrimidine <=> ADP + 4-Amino-2-methyl-5-(phosphooxymethyl)pyrimidine (R03471, EC 2.7.1.49). Catalysed by hydroxymethylpyrimidine/phosphomethylpyrimidine kinase: WSQ_04580.
* Enzyme N6-(dihydrolipoyl)lysine <=> Enzyme N6-(lipoyl)lysine. Enzyme N6-(dihydrolipoyl)lysine + NAD+ <=> Enzyme N6-(lipoyl)lysine + NADH + H+ (R07618, EC 1.8.1.4). Catalysed by dihydrolipoyl dehydrogenase: WSQ_00310, WSQ_01910.
* THF-polyglutamate <=> THF-polyglutamate. ATP + THF-polyglutamate(n) + L-Glutamate <=> ADP + Orthophosphate + THF-polyglutamate(n+1) (R04241, EC 6.3.2.17). Catalysed by dihydrofolate synthase / folylpolyglutamate synthase: WSQ_03515.

Other genes on the map
* WSQ_01015: 2-amino-4-hydroxy-6-hydroxymethyldihydropteridine diphosphokinase [K00950; EC 2.7.6.3]

Modules complete in this genome
* Adenine ribonucleotide biosynthesis, IMP => ADP,ATP (M00049)
* Pyrimidine ribonucleotide biosynthesis, UMP => UDP/UTP,CDP/CTP (M00052)
* Glutathione biosynthesis, glutamate => glutathione (M00118)
* Biotin biosynthesis, pimeloyl-ACP/CoA => biotin (M00123)
* Lipoic acid biosynthesis, plants and bacteria, octanoyl-ACP => dihydrolipoyl-E2/H (M00881)
